One subsystem of Path2Models BMID000000140225, a genome-scale metabolic model of Xanthomonas axonopodis pv. citrumelo F1: 3 reactions and 3 genes.
The model assigns no subsystems; reactions are grouped by the KEGG pathway of their KEGG reaction, so a group may be only a fragment of its pathway. Arrows are two-way because the pipeline did not curate directions.

1. L-Valine:2-oxoglutarate aminotransferase, EC 2.6.1.42, 2.6.1.6
   3-methyl-2-oxobutanoate + L-glutamate ⇌ L-valine zwitterion + 2-oxoglutarate  (intracellular)
   Genes: XACM_0906 or XACM_1334 or XACM_3392

2. L-Isoleucine:2-oxoglutarate aminotransferase, EC 2.6.1.42, 2.6.1.67
   2-oxoglutarate + L-isoleucine zwitterion ⇌ (S)-3-methyl-2-oxovalerate + L-glutamate  (intracellular)
   Genes: XACM_0906 or XACM_1334

3. L-Leucine:2-oxoglutarate aminotransferase, EC 2.6.1.42, 2.6.1.6, 2.6.1.67
   4-methyl-2-oxopentanoate + L-glutamate ⇌ L-leucine zwitterion + 2-oxoglutarate  (intracellular)
   Genes: XACM_0906 or XACM_1334

Subsystem: Glucosinolate biosynthesis